Organism: Homo sapiens
Category: Metabolic

Reactions and transport:
1. NADH + Dihydroxyacetone phosphate + Hydrogen Ion => NAD + Glycerol 3-phosphate; catalyst: Glycerol-3-phosphate dehydrogenase [NAD(+)], cytoplasmic (GPD1)
2. Anteisoheneicosanoyl-CoA + Glycerol 3-phosphate => Coenzyme A + LPA(a-21:0/0:0); catalyst: Glycerol-3-phosphate acyltransferase 1, mitochondrial (GPAM)
3. Anteisoheptadecanoyl-CoA + LPA(a-21:0/0:0) => Coenzyme A + PA(a-21:0/a-17:0); catalyst: 1-acyl-sn-glycerol-3-phosphate acyltransferase alpha (AGPAT1)
4. Water + PA(a-21:0/a-17:0) => DG(a-21:0/a-17:0/0:0) + Phosphate; catalyst: Phosphatidate phosphatase LPIN1 (LPIN1)
5. DG(a-21:0/a-17:0/0:0) + Nonadecanoyl-CoA => Coenzyme A + TG(a-21:0/a-17:0/19:0); catalyst: Diacylglycerol O-acyltransferase 1 (DGAT1)

Linked pathways:
Glycolysis via Dihydroxyacetone phosphate

Proteins:
Glycerol-3-phosphate acyltransferase 1, mitochondrial (GPAM, Q9HCL2); Glycerol-3-phosphate dehydrogenase [NAD(+)], cytoplasmic (GPD1, P21695); 1-acyl-sn-glycerol-3-phosphate acyltransferase alpha (AGPAT1, Q99943); Diacylglycerol O-acyltransferase 1 (DGAT1, O75907); Phosphatidate phosphatase LPIN1 (LPIN1, Q14693)

Metabolites:
Anteisoheneicosanoyl-CoA; Anteisoheptadecanoyl-CoA; Coenzyme A; DG(a-21:0/a-17:0/0:0); Dihydroxyacetone phosphate; Glycerol 3-phosphate; Hydrogen Ion; LPA(a-21:0/0:0); NAD; NADH; Nonadecanoyl-CoA; PA(a-21:0/a-17:0); Phosphate; TG(a-21:0/a-17:0/19:0); Water

Summary:
A triglyceride (TG, triacylglycerol, TAG, or triacylglyceride) is an ester derived from glycerol and three fatty acids. Triglycerides are the main constituents of body fat in humans and other animals, as well as vegetable fat. They are also present in the blood to enable the bidirectional transference of adipose fat and blood glucose from the liver, and are a major component of human skin oils. (Wikipedia) De novo biosynthesis of triglycerides is also known as the phosphatidic acid pathway, and it is mainly associated with the liver and adipose tissue. All membrane-localized enzymes are coloured dark green in the image. First, dihydroxyacetone phosphate (or glycerone phosphate) from glycolysis is used by the cytosolic enzyme glycerol-3-phosphate dehydrogenase [NAD(+)] to synthesize sn-glycerol 3-phosphate. Second, the mitochondrial outer membrane enzyme glycerol-3-phosphate acyltransferase esterifies an acyl-group to the sn-1 position of sn-glycerol 3-phosphate to form 1-acyl-sn-glycerol 3-phosphate (lysophosphatidic acid or LPA). The next three steps are localized to the endoplasmic reticulum membrane. The enzyme 1-acyl-sn-glycerol-3-phosphate acyltransferase converts LPA into phosphatidic acid (1,2-diacyl-sn-glycerol 3-phosphate) by esterifying an acyl-group to the sn-2 position of the glycerol backbone. Next, magnesium-dependent phosphatidate phosphatase catalyzes the conversion of phosphatidic acid into diacylglycerol. Last, the enzyme diacylglycerol O-acyltransferase synthesizes triacylglycerol from diacylglycerol and a fatty acyl-CoA.

References:
PMID 18238778, PMID 21873652, PMID 16214399, PMID 8944226, PMID 24549054, PMID 7772607, PMID 14702039, PMID 17974005

Pathway: De Novo Triacylglycerol Biosynthesis TG(a-21:0/a-17:0/19:0) (SMP0038307, PW039211)